AGORA2 Streptococcus mutans G123: Vitamin B2 metabolism
Organism: Streptococcus mutans G123
6 reactions and 11 genes.

reaction | equation | compartment | EC | gene rule | PMID
FERO: Ferroxidase | 4 Fe2+ + 4 proton + O2 => 4 Fe3+ + 2 Water | cytosol | 1.16.3.1 | SMU61_RS08900 | -
GTPDPK: GTP diphosphokinase | ATP + GTP => AMP + Guanosine 3-diphosphate 5-triphosphate + proton | cytosol | 2.7.6.5 | SMU61_RS03015 or (yjbM or WP_002262356.1 or SMU61_RS08125 or SMU61_RS00340) | -
NTD5_a: 5-Nucleotidase (dTMP) | Water + NMN => hydrogenphosphate + N-Ribosylnicotinamide | cytosol | 3.1.3.35, 3.1.3.5, 3.1.3.89 | SMU61_RS03990 | -
RBFK: Riboflavin Kinase | ATP + Riboflavin => ADP + FMN + proton | cytosol | 2.7.1.26 | 857134.3.185_19_17.peg | -
FMNAT: FMN Adenylyltransferase | ATP + FMN + proton => Flavin adenine dinucleotide oxidized + Diphosphate | cytosol | 2.7.7.2 | 857134.3.185_19_17.peg | -
FMNRx: FMN reductase | FMN + proton + Nicotinamide adenine dinucleotide - reduced => Reduced FMN + Nicotinamide adenine dinucleotide | cytosol | 1.5.1.29 | I6L88_RS09460 or I6L88_RS03975 or WP_002276994.1 | -